BILE ACID SYNTHESIS in an organism or community that the file does not name
Subsystem of R_reduced_model_CF_WT_P4_Bio143 (LewisLabUCSD/iCHO3K), a genome-scale metabolic model of an organism or community that the file does not name. It holds 174 reactions and 62 genes.

- atp c10h12n5o13p3 + ammonium + xanthosine 5'-phosphate -> amp c10h12n5o7p + 2 H+ + diphosphate + gmp c10h12n5o8p in the cytosol. GMP synthase, encoded by Gmps.
- CoA + atp c10h12n5o13p3 + cholate c -> amp c10h12n5o7p + diphosphate + choloyl-coa(4-) in the endoplasmic reticulum. choloyl-CoA synthetase, encoded by Slc27a5.
- glycine + choloyl-coa(4-) <-> CoA + glycocholate in the cytosol. Choloyl-CoA:glycine N-choloyltransferase (EC 2.3.1.65), encoded by Baat.
- choloyl-coa(4-) + taurine c2h7no3s <-> CoA + taurocholic acid c26h45no7s in the cytosol. Choloyl-CoA:glycine N-choloyltransferase (EC 2.3.1.65), encoded by Baat.
- CoA + atp c10h12n5o13p3 + chenodeoxycholate -> amp c10h12n5o7p + diphosphate + chenodeoxycholoyl coenzyme a in the endoplasmic reticulum. Chenodeoxycholate:CoA ligase (AMP-forming) (EC 6.2.1.3, 6.2.1.7), encoded by Slc27a5.
- udp-d-glucuronate + cholate c -> udp c9h11n2o12p2 + cholic acid-24glucuronide, ca-24g in the endoplasmic reticulum. UDP-Glucuronosyltransferase (UGT) (cholic acid), encoded by LOC100762963.
- udp-d-glucuronate + chenodeoxycholate -> udp c9h11n2o12p2 + chenodeoxycholic acid-24glucuronide, cdca-24g in the endoplasmic reticulum. UDP-Glucuronosyltransferase (UGT) (chenodeoxycholic acid), encoded by LOC100762963.
- udp-d-glucuronate + chenodeoxycholate -> udp c9h11n2o12p2 + chenodeoxycholic acid-3glucuronide, cdca-3g in the endoplasmic reticulum. UDP-Glucuronosyltransferase (UGT) ER (chenodeoxycholic acid), encoded by LOC100763538 or LOC100762963 or LOC100762673.
- o2 + H+ + NADPH + chsterol c -> h2o + NADP+ + 25-hydroxycholesterol in the endoplasmic reticulum. Cholesterol 25-Hydroxylase, encoded by Ch25h.
- o2 + H+ + NADPH + 25-hydroxycholesterol -> h2o + NADP+ + 7-alpha,25-dihydroxycholesterol in the endoplasmic reticulum. oxysterol 7alpha-hydroxylase (EC 1.14.13.100), encoded by LOC100754734 and Por.
- NADP+ + 25-hydroxycholesterol <-> H+ + NADPH + 7alpha-hydroxycholest-4-en-3-one in the endoplasmic reticulum. Cholest-5-ene-3beta,7alpha-diol:NAD+ 3-oxidoreductase Bile acid biosynthesis EC:1.1.1.181, encoded by Hsd3b7.
- o2 + H+ + NADPH + 7alpha-hydroxycholest-4-en-3-one -> h2o + NADP+ + 7alpha,12alpha-dihydroxycholest-4-en-3-one in the endoplasmic reticulum. sterol 12-alpha-hydroxylase (EC 1.14.13.95), encoded by LOC100770995.
- h2o [endoplasmic reticulum] + atp c10h12n5o13p3 [endoplasmic reticulum] + 7alpha,12alpha-dihydroxycholest-4-en-3-one [endoplasmic reticulum] -> H+ [endoplasmic reticulum] + adp c10h12n5o10p2 [endoplasmic reticulum] + phosphate [endoplasmic reticulum] + 7alpha,12alpha-dihydroxycholest-4-en-3-one [cytosol]. Active transport, no gene assigned.
- H+ + NADPH + 7alpha,12alpha-dihydroxycholest-4-en-3-one -> NADP+ + 7alpha,12alpha-dihydroxy-5beta-cholestan-3-one in the cytosol. aldo-keto reductase family 1, member D1 (delta 4-3-ketosteroid-5-beta-reductase) (EC 1.3.99.6), encoded by Akr1d1.
- NADP+ + 3alpha,7alpha,12alpha-trihydroxy-5beta-cholestane <-> H+ + NADPH + 7alpha,12alpha-dihydroxy-5beta-cholestan-3-one in the cytosol. 3alpha,7alpha,12alpha-Trihydroxy-5beta-cholestane:NADP+ oxidoreductase (B-specific), encoded by LOC100770100.
- H+ + NADH + 7alpha,12alpha-dihydroxy-5beta-cholestan-3-one -> NAD+ + 3alpha,7alpha,12alpha-trihydroxy-5beta-cholestane in the cytosol. aldo-keto reductase family 1, member C4 (chlordecone reductase; 3-alpha hydroxysteroid dehydrogenase, type I; dihydrodiol dehydrogenase 4) (EC 1.1.1.50), encoded by LOC100770100.
- H+ + o2 + NADPH + 3alpha,7alpha,12alpha-trihydroxy-5beta-cholestane <-> h2o + NADP+ + 5beta-Cholestane-3alpha,7alpha,12alpha,26-tetrol in the cytosol. GapFill-R04807, encoded by LOC100751584.
- NAD+ + 5beta-Cholestane-3alpha,7alpha,12alpha,26-tetrol <-> H+ + NADH + (25R)-3alpha,7alpha,12alpha-trihydroxy-5beta-cholestan-26-al in the cytosol. RE2625, no gene assigned.
- 5 H+ + 3 o2 + 6 reduced + (25R)-3alpha,7alpha,12alpha-trihydroxy-5beta-cholestan-26-al <-> 4 h2o + 3alpha,7alpha,12alpha-trihydroxy-5beta-cholestanoate + 6 oxidized in the cytosol. RE2626, encoded by LOC100751584.
- atp c10h12n5o13p3 + CoA + 3alpha,7alpha,12alpha-trihydroxy-5beta-cholestanoate -> amp c10h12n5o7p + diphosphate + (25r)-3alpha,7alpha,12alpha-trihydroxy-5beta-cholestan-26-oyl coenzyme a in the cytosol. Cholate Coenzyme A Ligase, encoded by Slc27a5 or Slc27a2.
- 2 H+ + NADH + 3alpha,7alpha,12alpha-trihydroxy-5beta-cholestanoate <-> h2o + NAD+ + (25R)-3alpha,7alpha,12alpha-trihydroxy-5beta-cholestan-26-al in the cytosol. Aldehyde Dehydrogenase (NAD+), encoded by Aldh9a1 or LOC100757371.
- 5beta-cholestane-3alpha,7alpha,12alpha,27,27-pentaol <-> h2o + (25R)-3alpha,7alpha,12alpha-trihydroxy-5beta-cholestan-26-al in the cytosol. RE3252, no gene assigned.
- H+ + o2 + NADPH + 5beta-Cholestane-3alpha,7alpha,12alpha,26-tetrol -> h2o + NADP+ + 5beta-cholestane-3alpha,7alpha,12alpha,27,27-pentaol in the cytosol. HMR_1804, encoded by LOC100765891 or LOC100751584.
- o2 + H+ + NADH + 7alpha-hydroxycholest-4-en-3-one -> h2o + NAD+ + 7alpha,12alpha-dihydroxycholest-4-en-3-one in the endoplasmic reticulum. sterol 12-alpha-hydroxylase (nadh), encoded by LOC100770995.
- NAD+ + 27-hydroxycholesterol <-> H+ + NADH + 7alpha-hydroxycholest-4-en-3-one in the endoplasmic reticulum. RE2814, no gene assigned.
- H+ + o2 + NADPH + chsterol c <-> h2o + NADP+ + 7alpha-hydroxycholesterol in the cytosol. GapFill-R01463, encoded by Cyp7a1.
- NAD+ + 7alpha-hydroxycholesterol <-> H+ + NADH + 7alpha-hydroxycholest-4-en-3-one in the cytosol. RE1796 (EC 1.1.1.181), no gene assigned.
- H+ + NADPH + 7alpha-hydroxycholest-4-en-3-one -> NADP+ + 7alpha-hydroxy-5beta-cholestan-3-one in the cytosol. aldo-keto reductase family 1, member D1 (delta 4-3-ketosteroid-5-beta-reductase) (EC 1.3.99.6), encoded by Akr1d1.
- NADP+ + 3alpha,7alpha-dihydroxy-5beta-cholestane <-> H+ + NADPH + 7alpha-hydroxy-5beta-cholestan-3-one in the cytosol. 3alpha,7alpha-Dihydroxy-5beta-cholestane:NADP+ oxidoreductase (B-specific), encoded by LOC100770100.
- H+ + NADH + 7alpha-hydroxy-5beta-cholestan-3-one -> NAD+ + 3alpha,7alpha-dihydroxy-5beta-cholestane in the cytosol. aldo-keto reductase family 1, member C4 (chlordecone reductase; 3-alpha hydroxysteroid dehydrogenase, type I; dihydrodiol dehydrogenase 4) (EC 1.1.1.50), encoded by LOC100770100.
- H+ + o2 + NADPH + 3alpha,7alpha-dihydroxy-5beta-cholestane -> h2o + NADP+ + 5beta-cholestane-3alpha,7alpha,27-triol in the cytosol. RE1826, no gene assigned.
- NAD+ + 5beta-cholestane-3alpha,7alpha,27-triol <-> H+ + NADH + 3alpha,7alpha-dihydroxy-5beta-cholestan-26-al in the cytosol. RE1804, no gene assigned.
- h2o + NAD+ + 3alpha,7alpha-dihydroxy-5beta-cholestan-26-al <-> 2 H+ + NADH + 3alpha,7alpha-dihydroxy-5beta-cholestanate in the cytosol. 3Alpha, 7Alpha-Dihydroxy-5Beta-Cholestan-26-Al:NAD+ Oxidoreductase Bile Acid Biosynthesis, encoded by LOC100757658 or Aldh2 or Aldh1b1 or Aldh9a1 or Aldh7a1.
- h2o + NADP+ + 3alpha,7alpha-dihydroxy-5beta-cholestan-26-al <-> 2 H+ + NADPH + 3alpha,7alpha-dihydroxy-5beta-cholestanate in the cytosol. RE1807, no gene assigned.
- NAD+ + 3alpha,7alpha,26-trihydroxy-5beta-cholestane <-> H+ + NADH + 3alpha,7alpha-dihydroxy-5beta-cholestan-26-al in the cytosol. alcohol dehydrogenase Bile acid biosynthesis EC:1.1.1.1, encoded by LOC100767061 or Adh7 or Adh5.
- udp-d-glucuronate + hyocholic acid; gamma-muricholate -> udp c9h11n2o12p2 + hyocholic acid-24glucuronide, hca-24g in the endoplasmic reticulum. UDP-Glucuronosyltransferase (UGT) (hyocholic acid), encoded by LOC100763538 or LOC100762963 or LOC100762673.
- udp-d-glucuronate + hyocholic acid; gamma-muricholate -> udp c9h11n2o12p2 + hyocholic acid-6glucuronide, hca-6g in the endoplasmic reticulum. UDP-Glucuronosyltransferase (UGT) ER (hyocholic acid), encoded by LOC100751325 or LOC100763538.
- udp-d-glucuronate + hyodesoxycholic acid -> H+ + udp c9h11n2o12p2 + hyodeoxycholic acid-24glucuronide, hdca-24g in the endoplasmic reticulum. UDP-Glucuronosyltransferase (UGT) (hyodeoxycholic acid), encoded by LOC100762963 or LOC100762673.
- udp-d-glucuronate + hyodesoxycholic acid -> H+ + udp c9h11n2o12p2 + hyodeoxycholic acid-6glucuronide, hdca-6g in the endoplasmic reticulum. UDP-Glucuronosyltransferase (UGT) ER (hyodeoxycholic acid), encoded by LOC100762963 or LOC100762673.
- (25r)-3alpha,7alpha,12alpha-trihydroxy-5beta-cholestan-26-oyl coenzyme a -> (25s)-3alpha,7alpha,12alpha-trihydroxy-5beta-cholestan-26-oyl coenzyme a in the mitochondrion. Alpha-Methylacyl Coenzyme A Racemase, encoded by LOC100758278.
- o2 + (25s)-3alpha,7alpha,12alpha-trihydroxy-5beta-cholestan-26-oyl coenzyme a -> hydrogen peroxide + 3alpha,7alpha,12alpha-trihydroxy-5beta-cholest-24-enoyl coenzyme a in the mitochondrion. Acyl Coenzyme A Oxidase, encoded by Acox3 or Acox1.
- CoA + 3a,7a,12a-trihydroxy-5b-24-oxocholestanoyl coenzyme a -> propanoyl-coa + choloyl-coa(4-) in the mitochondrion. Propanoyl Coenzyme A C-Acyltransferase, encoded by LOC100754813 or Scp2 or Myo5b.
- h2o + choloyl-coa(4-) <-> CoA + H+ + cholate c in the mitochondrion. RE1834, encoded by LOC100772859 or Acot7.
- h2o + propanoyl-coa -> CoA + H+ + propionate (n-c3:0) in the mitochondrion. RE2649, encoded by LOC100753522 or Acot7.
- 5 H+ + 3 o2 + 3alpha,7alpha-dihydroxy-5beta-cholestane + 6 reduced -> 4 h2o + 3alpha,7alpha,26-trihydroxy-5beta-cholestane + 6 oxidized in the mitochondrion. Cholestanetriol 26-Monooxygenase, encoded by LOC100751584.
- 5 H+ [cytosol] + 3 o2 [cytosol] + chsterol c [cytosol] + 6 reduced [cytosol] <-> 4 h2o [mitochondrion] + 6 oxidized [mitochondrion] + 27-hydroxycholesterol [cytosol]. GapFill-R08505, encoded by LOC100751584.
- 5 H+ [cytosol] + 3 o2 [cytosol] + 3alpha,7alpha,26-trihydroxy-5beta-cholestane [mitochondrion] + 6 reduced [cytosol] <-> 4 h2o [mitochondrion] + 6 oxidized [mitochondrion] + 3alpha,7alpha-dihydroxy-5beta-cholestan-26-al [mitochondrion]. RE1804M, encoded by LOC100751584.
- 5 H+ [cytosol] + 3 o2 [cytosol] + 6 reduced [cytosol] + 5beta-Cholestane-3alpha,7alpha,12alpha,26-tetrol [mitochondrion] <-> 4 h2o [mitochondrion] + 6 oxidized [mitochondrion] + (25R)-3alpha,7alpha,12alpha-trihydroxy-5beta-cholestan-26-al [mitochondrion]. RE2625M, encoded by LOC100751584.
- h2o + (25R)-3alpha,7alpha,12alpha-trihydroxy-5beta-cholestan-26-al <-> 5beta-cholestane-3alpha,7alpha,12alpha,27,27-pentaol in the mitochondrion. Cholestanetriol 26-Monooxygenase, encoded by LOC100751584.
- 5 H+ + 3 o2 + 6 reduced + (25R)-3alpha,7alpha,12alpha-trihydroxy-5beta-cholestan-26-al <-> 4 h2o + 3alpha,7alpha,12alpha-trihydroxy-5beta-cholestanoate + 6 oxidized in the mitochondrion. RE2626M, encoded by LOC100751584.
- h2o + NADP+ + 3alpha,7alpha,12alpha-trihydroxy-5beta-cholestan-26-al <-> 2 H+ + NADPH + 3alpha,7alpha,12alpha-trihydroxy-5beta-cholestanoate in the mitochondrion. 5-beta-cholestane-3-alpha,7-alpha,12-alpha-triol 27-hydroxylase (EC 1.14.13.15), encoded by LOC100751584 and Fdx1 and Fdxr.
- 2 H+ + NADH + 3alpha,7alpha,12alpha-trihydroxy-5beta-cholestanoate -> h2o + NAD+ + (25R)-3alpha,7alpha,12alpha-trihydroxy-5beta-cholestan-26-al in the mitochondrion. Aldehyde Dehydrogenase (NAD+), encoded by Aldh2 or Aldh1b1 or Aldh7a1.
- o2 + NADPH + 3alpha,7alpha-dihydroxy-5beta-cholestan-26-al -> h2o + NADP+ + 3alpha,7alpha-dihydroxy-5beta-cholestanate in the mitochondrion. Cytochrome P450 27 (EC 1.14.13.15), encoded by LOC100751584 and Fdx1 and Fdxr.
- h2o + NADP+ + 3alpha,7alpha-dihydroxy-5beta-cholestan-26-al <-> 2 H+ + NADPH + 3alpha,7alpha-dihydroxy-5beta-cholestanate in the mitochondrion. RE1807, encoded by LOC100751584 and Fdx1 and Fdxr.
- 2 H+ + 2 o2 + 2 NADPH + 27-hydroxycholesterol <-> 3 h2o + 2 NADP+ + 3beta-hydroxy-5-cholestene-27-oate in the cytosol. GapFill-R08726, encoded by LOC100751584.
- h2o + NADP+ + 3beta-hydroxy-5-cholestenal <-> 2 H+ + NADPH + 3beta-hydroxy-5-cholestene-27-oate in the cytosol. RE1830, no gene assigned.
- H+ + o2 + NADPH + 27-hydroxycholesterol -> h2o + NADP+ + 7-alpha,27-dihydroxycholesterol in the cytosol. 25/26-Hydroxycholesterol 7Alpha-Hydroxylase (EC 1.14.13.17), encoded by LOC100754734.
- NAD+ + 7-alpha,27-dihydroxycholesterol -> H+ + NADH + 7alpha,26-dihydroxycholest-4-en-3-one in the cytosol. Cholest-5-Ene-3Beta, 7Alpha-Diol 3Beta-Dehydrogenase, encoded by Hsd3b7.
- H+ + o2 + NADPH + 7alpha,26-dihydroxycholest-4-en-3-one -> h2o + NADP+ + 7alpha,12alpha,26-trihydroxycholest-4-en-3-one in the cytosol. 7Alpha-Hydroxycholest-4-En-3-One 12Alpha-Hydroxylase, encoded by LOC100770995.
- H+ + NADPH + 7alpha,12alpha,26-trihydroxycholest-4-en-3-one -> NADP+ + 5beta-cholestan-7alpha,12alpha,27-triol-3-one in the cytosol. Delta4-3-Oxosteroid 5Beta-Reductase, encoded by Akr1d1.
- H+ + NADPH + 5beta-cholestan-7alpha,12alpha,27-triol-3-one -> NADP+ + 5beta-Cholestane-3alpha,7alpha,12alpha,26-tetrol in the cytosol. 3Alpha-Hydroxysteroid 3-Dehydrogenase (Si-Specific), encoded by LOC100770100.
- H+ + NADPH + 7alpha,26-dihydroxycholest-4-en-3-one -> NADP+ + 7alpha,26-dihydroxy-5beta-cholestan-3-one in the cytosol. Delta4-3-Oxosteroid 5Beta-Reductase, encoded by Akr1d1.
- H+ + NADPH + 7alpha,26-dihydroxy-5beta-cholestan-3-one -> NADP+ + 3alpha,7alpha,26-trihydroxy-5beta-cholestane in the cytosol. 3Alpha-Hydroxysteroid 3-Dehydrogenase (Si-Specific), encoded by LOC100770100.
- NADP+ + 27-hydroxycholesterol <-> H+ + NADPH + 3beta-hydroxy-5-cholestenal in the cytosol. RE1827, no gene assigned.
- 5 H+ + 3 o2 + 3alpha,7alpha,26-trihydroxy-5beta-cholestane + 6 reduced -> 4 h2o + 6 oxidized + 3alpha,7alpha-dihydroxy-5beta-cholestan-26-al in the mitochondrion. Cholestanetriol 26-Monooxygenase, encoded by LOC100751584.
- H+ + o2 + NADPH + 3alpha,7alpha,26-trihydroxy-5beta-cholestane -> 2 h2o + NADP+ + 3alpha,7alpha-dihydroxy-5beta-cholestan-26-al in the mitochondrion. 5-beta-cytochrome P450, family 27, subfamily A, polypeptide 1, encoded by LOC100751584 and Fdx1 and Fdxr.
- H+ + o2 + NADPH + chsterol c -> h2o + NADP+ + 24-hydroxycholesterol in the cytosol. Cholesterol 24-Hydroxylase, encoded by LOC100769865.
- H+ + o2 + NADPH + 24-hydroxycholesterol -> h2o + NADP+ + 7-alpha,24(s)-dihydroxycholesterol in the cytosol. 24-Hydroxycholesterol 7Alpha-Hydroxylase, encoded by LOC100759356.
- NAD+ + 7-alpha,24(s)-dihydroxycholesterol -> H+ + NADH + 7alpha,24-dihydroxycholest-4-en-3-one in the cytosol. Cholest-5-Ene-3Beta, 7Alpha-Diol 3Beta-Dehydrogenase, encoded by Hsd3b7.
- H+ + o2 + NADPH + 7alpha,24-dihydroxycholest-4-en-3-one -> h2o + NADP+ + 4-cholesten-7',12',24-triol-3-one in the cytosol. 7Alpha-Hydroxycholest-4-En-3-One 12Alpha-Hydroxylase, encoded by LOC100770995.
- H+ + NADPH + 4-cholesten-7',12',24-triol-3-one -> NADP+ + 7alpha,24-Dihydroxy-5beta-cholestan-3-one in the cytosol. Delta4-3-Oxosteroid 5Beta-Reductase, encoded by Akr1d1.
- H+ + NADPH + 7alpha,24-Dihydroxy-5beta-cholestan-3-one -> NADP+ + 5beta-cholestan-3alpha,7alpha,12alpha,24(s)-tetrol in the cytosol. 3Alpha-Hydroxysteroid 3-Dehydrogenase (Si-Specific), encoded by LOC100770100.
- H+ + NADPH + 7alpha,24-Dihydroxy-5beta-cholestan-3-one -> NADP+ + 5beta-cholestane-3alpha,7alpha,24-triol in the cytosol. 3Alpha-Hydroxysteroid 3-Dehydrogenase (Si-Specific), encoded by LOC100770100.
- H+ + NADPH + 7alpha,24-dihydroxycholest-4-en-3-one -> NADP+ + 7alpha,24-Dihydroxy-5beta-cholestan-3-one in the cytosol. Delta4-3-Oxosteroid 5Beta-Reductase, encoded by Akr1d1.
- 5 H+ + 3 o2 + 6 reduced + 5beta-cholestan-3alpha,7alpha,12alpha,24(s)-tetrol -> 4 h2o + 6 oxidized + 5beta-cholestan-3alpha,7alpha,12alpha,24(s),27-pentol in the mitochondrion. Cholestanetriol 26-Monooxygenase, encoded by LOC100751584.
- 5 H+ + 3 o2 + 6 reduced + 5beta-cholestan-3alpha,7alpha,12alpha,24(s),27-pentol -> 4 h2o + 6 oxidized + 3alpha,7alpha,12alpha,24-tetrahydroxy-5beta-cholestan-26-al in the mitochondrion. Cholestanetriol 26-Monooxygenase, encoded by LOC100751584.
- 5 H+ + 3 o2 + 6 reduced + 3alpha,7alpha,12alpha,24-tetrahydroxy-5beta-cholestan-26-al -> 4 h2o + 6 oxidized + tetrahca in the mitochondrion. Cholestanetriol 26-Monooxygenase, encoded by LOC100751584.
- 5 H+ + 3 o2 + 6 reduced + 5beta-cholestane-3alpha,7alpha,24-triol -> 4 h2o + 6 oxidized + 5beta-cholestane-3alpha,7alpha,24,26-tetrol in the mitochondrion. Cholestanetriol 26-Monooxygenase, encoded by LOC100751584.
- 5 H+ + 3 o2 + 6 reduced + 5beta-cholestane-3alpha,7alpha,24,26-tetrol -> 4 h2o + 6 oxidized + 3alpha,7alpha,24-trihydroxy-5beta-cholestan-26-al in the mitochondrion. Cholestanetriol 26-Monooxygenase, encoded by LOC100751584.
- 5 H+ + 3 o2 + 6 reduced + 3alpha,7alpha,24-trihydroxy-5beta-cholestan-26-al -> 4 h2o + 6 oxidized + 3,7,24thca in the mitochondrion. Cholestanetriol 26-Monooxygenase, encoded by LOC100751584.
- atp c10h12n5o13p3 + CoA + tetrahca -> amp c10h12n5o7p + diphosphate + h2o + 25(r)tetrahca coenzyme a in the cytosol. Cholate Coenzyme A Ligase, encoded by Slc27a5 or Slc27a2.
- atp c10h12n5o13p3 + H+ + CoA + hydroxide ion ho + 3,7,24thca -> amp c10h12n5o7p + diphosphate + h2o + 3,7,24thca coenzyme a in the cytosol. Cholate Coenzyme A Ligase, encoded by Slc27a5 or Slc27a2.
- 25(r)tetrahca coenzyme a -> 3alpha,7alpha,12alpha,24-tetrahydroxy-5beta-cholestanoyl-coa in the peroxisome. Alpha-Methylacyl Coenzyme A Racemase, encoded by LOC100758278.
- NAD+ + 3alpha,7alpha,12alpha,24-tetrahydroxy-5beta-cholestanoyl-coa -> H+ + NADH + 3alpha,7alpha,12alpha-trihydroxy-5beta-24-oxocholestanoyl-coa in the peroxisome. hydroxysteroid (17-beta) dehydrogenase 4, encoded by Hsd17b4.
- CoA + 3alpha,7alpha,12alpha-trihydroxy-5beta-24-oxocholestanoyl-coa -> choloyl-coa(4-) + propanoyl-coa in the peroxisome. peroxisomal thiolase 2 (EC 2.3.1.176), encoded by Scp2.
- glycine + choloyl-coa(4-) -> CoA + glycocholate in the peroxisome. bile acid Coenzyme A: amino acid N-acyltransferase (EC 2.3.1.65), encoded by Baat.
- taurine c2h7no3s + choloyl-coa(4-) -> CoA + taurocholic acid c26h45no7s in the peroxisome. bile acid Coenzyme A: amino acid N-acyltransferase (EC 2.3.1.65), encoded by Baat.
- h2o + choloyl-coa(4-) <-> H+ + CoA + cholate c in the peroxisome. RE1834, encoded by LOC100761464 or LOC100773433 or Baat.
- 4 H+ + chenodeoxycholoyl coenzyme a + propanoyl-coa -> h2o + CoA + 3alpha,7alpha-dihydroxy-5beta-cholestanoyl-coa in the peroxisome. Propanoyl Coenzyme A:Acetyl Coenzyme A C-Acyltransferase Bile Acid Biosynthesis, encoded by (Acaa2 and Hadhb) or (Hadhb and LOC100754813).
- 0.5 o2 + 3alpha,7alpha-dihydroxy-5beta-cholestanoyl-coa -> h2o + 3alpha,7alpha-dihydroxy-5beta-cholest-24-enoyl-coa in the peroxisome. alpha-methylacyl-CoA oxidase, encoded by Acox2 or LOC100758278.
- 0.5 o2 + FADH2 + 3alpha,7alpha-dihydroxy-5beta-cholest-24-enoyl-coa -> FAD + 3alpha,7alpha,24-trihydroxy-5beta-cholestanoyl-coa in the peroxisome. acyl-Coenzyme A oxidase 2, branched chain, encoded by Acox2.
- o2 + 2 H+ + 2 NADPH + 3alpha,7alpha,24-trihydroxy-5beta-cholestanoyl-coa -> 3 h2o + 2 NADP+ + 3alpha,7alpha-dihydroxy-5beta-cholest-24-enoyl-coa in the peroxisome. Hydroxysteroid (17-Beta) Dehydrogenase 4, encoded by Hsd17b4.
- h2o + 3alpha,7alpha-dihydroxy-5beta-cholest-24-enoyl-coa -> 3alpha,7alpha,24-trihydroxy-5beta-cholestanoyl-coa in the peroxisome. 3Alpha, 7Alpha, 12Alpha-Trihydroxy-5Beta-Cholest-24-Enoyl Coenzyme A Hydratase, encoded by Hsd17b4.
- NAD+ + 3alpha,7alpha,24-trihydroxy-5beta-cholestanoyl-coa -> H+ + NADH + 3alpha,7alpha-dihydroxy-24-oxo-5beta-cholestanoyl coenzyme a in the peroxisome. 3Alpha, 7Alpha, 12Alpha-Trihydroxy-5Beta-Cholest-24-Enoyl Coenzyme A Hydratase, encoded by Hsd17b4.
- CoA + 3alpha,7alpha-dihydroxy-24-oxo-5beta-cholestanoyl coenzyme a -> chenodeoxycholoyl coenzyme a + propanoyl-coa in the peroxisome. Propanoyl Coenzyme A C-Acyltransferase, encoded by LOC100754813 or Scp2 or Myo5b.
- glycine + chenodeoxycholoyl coenzyme a -> CoA + chenodeoxyglycocholate in the peroxisome. bile acid Coenzyme A: amino acid N-acyltransferase (EC 2.3.1.65), encoded by Baat.
- taurine c2h7no3s + chenodeoxycholoyl coenzyme a <-> CoA + taurochenodeoxycholate in the peroxisome. bile acid Coenzyme A: amino acid N-acyltransferase (EC 2.3.1.65), encoded by Baat.
- h2o + propanoyl-coa <-> H+ + CoA + propionate in the peroxisome. RE2649, encoded by LOC100761464 or LOC100773433 or Baat.
- h2o + NADP+ + 3alpha,7alpha-dihydroxy-5beta-cholest-24-enoyl-coa -> H+ + NADPH + 3alpha,7alpha-dihydroxy-5beta-24-oxocholestanoyl-coa in the peroxisome. hydroxysteroid (17-beta) dehydrogenase 4, encoded by Hsd17b4.
- CoA + 3alpha,7alpha-dihydroxy-5beta-24-oxocholestanoyl-coa -> chenodeoxycholoyl coenzyme a + propanoyl-coa in the peroxisome. peroxisomal thiolase 2, encoded by Scp2.
- 3alpha,7alpha-dihydroxy-5beta-cholestanoyl-coa <-> 25(s)dhca coenzyme a in the peroxisome. Alpha-Methylacyl Coenzyme A Racemase, encoded by LOC100758278.
- o2 + 25(s)dhca coenzyme a -> hydrogen peroxide + 3alpha,7alpha-dihydroxy-5beta-cholest-24-enoyl-coa in the peroxisome. 3Alpha, 7Alpha, 12Alpha-Trihydroxy-5Beta-Cholestanoyl Coenzyme A 24-Hydroxylase, encoded by Acox2.
- o2 + CoA + 3alpha,7alpha-dihydroxy-5beta-cholestanoyl-coa -> h2o + chenodeoxycholoyl coenzyme a + propanoyl-coa in the peroxisome. Propionyl Coenzyme A C2-Trimethyltridecanoyltransferase, encoded by Scp2.
- 3,7,24thca coenzyme a -> 3alpha,7alpha,24-trihydroxy-5beta-cholestanoyl-coa in the peroxisome. Alpha-Methylacyl Coenzyme A Racemase, encoded by LOC100758278.
- NAD+ + 20-hydroxycholesterol -> H+ + NADH + 7alpha-hydroxycholest-4-en-3-one in the endoplasmic reticulum. 3Beta-Hydroxy-Delta5-Steroid Dehydrogenase, encoded by LOC100770922.
- o2 + H+ + NADPH + chsterol c -> h2o + NADP+ + 27-hydroxycholesterol in the endoplasmic reticulum. Cholesterol 25-Hydroxylase, encoded by Ch25h.
- o2 + H+ + NADPH + 27-hydroxycholesterol -> h2o + NADP+ + 7-alpha,27-dihydroxycholesterol in the endoplasmic reticulum. oxysterol 7alpha-hydroxylase (EC 1.14.13.17), encoded by LOC100754734 and Por.
- 2 H+ + o2 + NADPH + lithocholate -> h2o + NADP+ + hyodesoxycholic acid in the cytosol. Lithocholic acid 1beta-hydroxylase, encoded by LOC100766524.
- udp-d-glucuronate + hyodesoxycholic acid -> H+ + udp c9h11n2o12p2 + hyodeoxycholic acid-24glucuronide, hdca-24g in the cytosol. UDP-Glucuronosyltransferase (UGT) cytosolic (hyodeoxycholic acid), encoded by LOC100762963.
- udp-d-glucuronate + hyodesoxycholic acid -> H+ + udp c9h11n2o12p2 + hyodeoxycholic acid-6glucuronide, hdca-6g in the cytosol. UDP-Glucuronosyltransferase (UGT) cytosolic (hyodeoxycholic acid), encoded by LOC100762963 or LOC100762673.
- udp-d-glucuronate + lithocholate -> udp c9h11n2o12p2 + lithocholic acid-24glucuronide, cdca-24g in the cytosol. UDP-Glucuronosyltransferase (UGT) cytosolic (lithocholic acid), encoded by LOC100763538 or LOC100762963 or LOC100762673.
- udp-d-glucuronate + lithocholate -> udp c9h11n2o12p2 + lithocholic acid-24glucuronide, cdca-24g in the endoplasmic reticulum. UDP-Glucuronosyltransferase (UGT) ER (lithocholic acid), encoded by LOC100763538 or LOC100762963 or LOC100762673.
- udp-d-glucuronate + lithocholate -> udp c9h11n2o12p2 + lithocholic acid-3glucuronide, cdca-3g in the cytosol. UDP-Glucuronosyltransferase (UGT) cytosolic (lithocholic acid), encoded by LOC100763538 or LOC100762963 or LOC100762673.
- udp-d-glucuronate + lithocholate -> udp c9h11n2o12p2 + lithocholic acid-3glucuronide, cdca-3g in the endoplasmic reticulum. UDP-Glucuronosyltransferase (UGT) ER (lithocholic acid), encoded by LOC100763538 or LOC100762963 or LOC100762673.
- H+ + o2 + NADPH + 3alpha,7alpha,12alpha-trihydroxy-5beta-cholestane <-> h2o + NADP+ + 5beta-Cholestane-3alpha,7alpha,12alpha,26-tetrol in the mitochondrion. HMR_1802 (EC 1.14.13.15), encoded by LOC100765891 or LOC100751584.
- NADP+ + 5beta-Cholestane-3alpha,7alpha,12alpha,26-tetrol -> H+ + NADPH + 3alpha,7alpha,12alpha-trihydroxy-5beta-cholestan-26-al in the mitochondrion. 5-beta-cholestane-3-alpha,7-alpha,12-alpha-triol 27-hydroxylase, encoded by LOC100751584 and Fdx1 and Fdxr.
- H+ + o2 + NADPH + 5beta-Cholestane-3alpha,7alpha,12alpha,26-tetrol -> h2o + NADP+ + 5beta-cholestane-3alpha,7alpha,12alpha,27,27-pentaol in the mitochondrion. RE3251, encoded by LOC100751584 and Fdx1 and Fdxr.
- H+ + o2 + NADPH + 3alpha,7alpha-dihydroxy-5beta-cholestane -> h2o + NADP+ + 3alpha,7alpha,26-trihydroxy-5beta-cholestane in the mitochondrion. 5-beta-cytochrome P450, family 27, subfamily A, polypeptide 1 (EC 1.14.13.15), encoded by LOC100751584 and Fdx1 and Fdxr.
- 5 H+ + 3 o2 + chsterol c + 6 reduced -> 4 h2o + 27-hydroxycholesterol + 6 oxidized in the mitochondrion. Cholestanetriol 26-Monooxygenase (EC 1.14.13.15), encoded by LOC100751584.
- NAD+ + 27-hydroxycholesterol <-> H+ + NADH + 7alpha-hydroxycholest-4-en-3-one in the mitochondrion. RE2814, no gene assigned.
- NAD+ + 20-hydroxycholesterol <-> H+ + NADH + 7alpha-hydroxycholest-4-en-3-one in the mitochondrion. RE1796, encoded by LOC100770922.
- 2 NADP+ + 3alpha,7alpha-dihydroxy-5beta-cholestane <-> 2 H+ + 2 NADPH + 7alpha-hydroxycholest-4-en-3-one in the mitochondrion. RE1810, no gene assigned.
- o2 + H+ + NADPH + chsterol c -> h2o + NADP+ + 24-hydroxycholesterol in the endoplasmic reticulum. cytochrome P450, family 46, subfamily A, polypeptide 1 (EC 1.14.13.98), encoded by LOC100769865 and Por.
- o2 + H+ + NADPH + 24-hydroxycholesterol -> h2o + NADP+ + 7-alpha,24(s)-dihydroxycholesterol in the endoplasmic reticulum. oxysterol 7-alpha-hydroxylase (EC 1.14.13.99), encoded by LOC100759356 and Por.
- o2 + H+ + NADPH + chsterol c -> h2o + NADP+ + 7 alpha-hydroxycholesterol in the endoplasmic reticulum. cytochrome P450, family 7, subfamily A, polypeptide 1 (EC 1.14.13.17), encoded by Cyp7a1.
- NAD+ + 7 alpha-hydroxycholesterol -> H+ + NADH + 7alpha-hydroxycholest-4-en-3-one in the endoplasmic reticulum. RE1796 (EC 1.1.1.181), encoded by Hsd3b7.
- NADP+ + 7 alpha-hydroxycholesterol -> H+ + NADPH + 7alpha-hydroxycholest-4-en-3-one in the endoplasmic reticulum. hydroxy-delta-5-steroid dehydrogenase, 3 beta- and steroid delta-isomerase 7 (EC 1.1.1.181), encoded by Hsd3b7.
- 5 H+ [cytosol] + 3 o2 [cytosol] + 3alpha,7alpha-dihydroxy-5beta-cholestane [mitochondrion] + 6 reduced [cytosol] -> 4 h2o [mitochondrion] + 6 oxidized [mitochondrion] + 5beta-cholestane-3alpha,7alpha,27-triol [mitochondrion]. RE1826M, encoded by LOC100751584.
- 5 H+ + 3 o2 + 6 reduced + 5beta-cholestane-3alpha,7alpha,27-triol -> 4 h2o + 6 oxidized + 3alpha,7alpha-dihydroxy-5beta-cholestan-27-al in the mitochondrion. Cholestanetriol 26-Monooxygenase, encoded by LOC100751584.
- 5 H+ + 3 o2 + 6 reduced + 3alpha,7alpha-dihydroxy-5beta-cholestan-27-al -> 4 h2o + 3alpha,7alpha-dihydroxy-5beta-cholestanate + 6 oxidized in the mitochondrion. Cholestanetriol 26-Monooxygenase, encoded by LOC100751584.
- h2o + choloyl-coa(4-) -> H+ + CoA + cholate c in the cytosol. RE1834, encoded by Acot6 or LOC100753824 or Baat or LOC100761464.
- udp-d-glucuronate + cholate c -> udp c9h11n2o12p2 + cholic acid-24glucuronide, ca-24g in the cytosol. UDP-Glucuronosyltransferase (UGT) cytosolic (cholic acid), encoded by LOC100762963.
- h2o + NADP+ + cholate c -> H+ + o2 + NADPH + deoxycholate in the cytosol. RE2112, no gene assigned.
- udp-d-glucuronate + deoxycholate -> udp c9h11n2o12p2 + deoxycholic acid-24glucuronide, cda-24g in the cytosol. UDP-Glucuronosyltransferase (UGT) cytosolic (deoxycholic acid), encoded by LOC100763538 or LOC100762963.
- udp-d-glucuronate + deoxycholate -> udp c9h11n2o12p2 + deoxycholic acid-3glucuronide, cda-3g in the cytosol. UDP-Glucuronosyltransferase (UGT) cytosolic (deoxycholic acid), encoded by LOC100763538 or LOC100762963.
- atp c10h12n5o13p3 + CoA + deoxycholate <-> amp c10h12n5o7p + diphosphate + deoxycholoyl-coa in the cytosol. RE2635, no gene assigned.
- taurine c2h7no3s + deoxycholoyl-coa <-> H+ + CoA + taurodeoxycholate in the cytosol. RE1846, encoded by Baat.
- h2o + NADP+ + cholate c -> o2 + H+ + NADPH + deoxycholate in the endoplasmic reticulum. RE2112R, encoded by Cyp7a1.
- udp-d-glucuronate + deoxycholate -> udp c9h11n2o12p2 + deoxycholic acid-24glucuronide, cda-24g in the endoplasmic reticulum. UDP-Glucuronosyltransferase (UGT) ER (deoxycholic acid), encoded by LOC100763538 or LOC100762963.
- udp-d-glucuronate + deoxycholate -> udp c9h11n2o12p2 + deoxycholic acid-3glucuronide, cda-3g in the endoplasmic reticulum. UDP-Glucuronosyltransferase (UGT) ER (deoxycholic acid), encoded by LOC100763538 or LOC100762963.
- H+ + o2 + NADPH + lithocholate -> h2o + NADP+ + deoxycholate in the cytosol. RE2636, no gene assigned.
- o2 + H+ + NADPH + lithocholate -> h2o + NADP+ + deoxycholate in the endoplasmic reticulum. RE2636, encoded by LOC100770995 and Por.
- atp c10h12n5o13p3 + lithocholate + taurine c2h7no3s -> amp c10h12n5o7p + H+ + diphosphate + taurolithocholate in the cytosol. Bile Acid-CoA:Amino Acid N-Acyltransferase, encoded by Baat.
- 3'-phosphoadenosine 5'-phosphosulfate; (2r,3s,4r,5r)-5-(6-amino-9h-purin-9-yl)-4-hydroxy-2-({[(sulfonatooxy)phosphinato]oxy}methyl)oxolan-3-yl phosphate + taurolithocholate -> H+ + adenosine 3',5'-bismonophosphate + Taurolithocholic acid 3-sulfate in the cytosol. Taurolithocholic Acid 3-Sulfate, encoded by LOC100753164.
- atp c10h12n5o13p3 + glycine + lithocholate -> amp c10h12n5o7p + H+ + diphosphate + glycolithocholate in the cytosol. Bile Acid-CoA:Amino Acid N-Acyltransferase, encoded by Baat.
- 3'-phosphoadenosine 5'-phosphosulfate; (2r,3s,4r,5r)-5-(6-amino-9h-purin-9-yl)-4-hydroxy-2-({[(sulfonatooxy)phosphinato]oxy}methyl)oxolan-3-yl phosphate + glycolithocholate -> H+ + adenosine 3',5'-bismonophosphate + sulfoglycolithocholate(2-) in the cytosol. Formation of Sulfoglycolithocholate, encoded by LOC100753164.
- h2o + sulfoglycolithocholate(2-) -> H+ + sulfate + glycolithocholate in the cytosol. Steryl-Sulfatase, encoded by LOC113838854.
- h2o + propanoyl-coa <-> H+ + CoA + propionate (n-c3:0) in the cytosol. Palmitoyl Coenzyme A Hydrolase, encoded by LOC100753259 or LOC100753824 or Acot7 or Baat or LOC100756541 or Them5 or Them4 or LOC100772859 or LOC100773433 or LOC118238884.
- CoA + atp c10h12n5o13p3 + 3alpha,7alpha-dihydroxy-5beta-cholestanate -> diphosphate + amp c10h12n5o7p + 3alpha,7alpha-dihydroxy-5beta-cholestanoyl-coa in the peroxisome. Very-long-chain-fatty-acid-CoA ligase (EC 6.2.1.7), encoded by Slc27a2.
- CoA + atp c10h12n5o13p3 + 3alpha,7alpha-dihydroxy-5beta-cholestanate -> amp c10h12n5o7p + diphosphate + 3alpha,7alpha-dihydroxy-5beta-cholestanoyl-coa in the endoplasmic reticulum. Very-long-chain-fatty-acid-CoA ligase (EC 6.2.1.7), encoded by Slc27a2 or Slc27a5.
- CoA + atp c10h12n5o13p3 + 3alpha,7alpha,12alpha-trihydroxy-5beta-cholestanoate -> diphosphate + amp c10h12n5o7p + 3alpha,7alpha,12alpha-trihydroxy-5beta-cholestanoyl-coa in the peroxisome. Very-long-chain-fatty-acid-CoA ligase (EC 6.2.1.7), encoded by Slc27a2.
- 3alpha,7alpha,12alpha-trihydroxy-5beta-cholestanoyl-coa -> 3alpha,7alpha,12alpha-trihydroxy-5beta-cholestanoyl-coa(s) in the peroxisome. alpha-methylacyl-CoA racemase, encoded by LOC100758278.
- o2 + FADH2 + 3alpha,7alpha,12alpha-trihydroxy-5beta-cholestanoyl-coa(s) -> 2 h2o + FAD + 3alpha,7alpha,12alpha-trihydroxy-5beta-cholest-24-enoyl-coa in the peroxisome. acyl-Coenzyme A oxidase 2, branched chain, encoded by Acox2.
- h2o + 3alpha,7alpha,12alpha-trihydroxy-5beta-cholest-24-enoyl-coa -> 3alpha,7alpha,12alpha,24-tetrahydroxy-5beta-cholestanoyl-coa in the peroxisome. (24R,25R)-3alpha,7alpha,12alpha,24-tetrahydroxy-5beta-cholestanoyl- CoA hydro-lyase, encoded by Hsd17b4.
- h2o + NADP+ + 3alpha,7alpha,12alpha-trihydroxy-5beta-cholest-24-enoyl-coa -> H+ + NADPH + 3alpha,7alpha,12alpha-trihydroxy-5beta-24-oxocholestanoyl-coa in the peroxisome. hydroxysteroid (17-beta) dehydrogenase 4, encoded by Hsd17b4.
- o2 + 3alpha,7alpha,12alpha-trihydroxy-5beta-cholestanoyl-coa -> hydrogen peroxide + 3alpha,7alpha,12alpha-trihydroxy-5beta-cholest-24-enoyl-coa in the peroxisome. acyl-Coenzyme A dehydrogenase family, member 9 Bile acid biosynthesis EC:1.3.3.6, encoded by Acad9.
- CoA + atp c10h12n5o13p3 + 3alpha,7alpha,12alpha-trihydroxy-5beta-cholestanoate -> amp c10h12n5o7p + diphosphate + 3alpha,7alpha,12alpha-trihydroxy-5beta-cholestanoyl-coa in the endoplasmic reticulum. Very-long-chain-fatty-acid-CoA ligase (EC 6.2.1.7), encoded by Slc27a2.
- atp c10h12n5o13p3 + CoA + ursodeoxycholate -> amp c10h12n5o7p + diphosphate + ursodeoxycholyl coenzyme a in the cytosol. Formation of Ursodeoxycholyl Coa, no gene assigned.
- taurine c2h7no3s + ursodeoxycholyl coenzyme a -> CoA + tauroursodeoxycholate in the cytosol. Formation of Tauroursodeoxycholate, encoded by Baat.
- atp c10h12n5o13p3 [cytosol] + h2o [cytosol] + tauroursodeoxycholate [cytosol] -> H+ [cytosol] + phosphate [cytosol] + adp c10h12n5o10p2 [cytosol] + tauroursodeoxycholate [extracellular space]. Transport of Bile Acid, Tauroursodeoxycholate, Active Transport, encoded by Abcb11 or Abcc3 or Abcc2.
- glycine + ursodeoxycholyl coenzyme a -> CoA + glycoursodeoxycholate in the cytosol. Formation of Glycoursodeoxycholate, encoded by Baat.
- atp c10h12n5o13p3 [cytosol] + h2o [cytosol] + glycoursodeoxycholate [cytosol] -> H+ [cytosol] + phosphate [cytosol] + adp c10h12n5o10p2 [cytosol] + glycoursodeoxycholate [extracellular space]. Transport of Bile Acid, Glycoursodeoxycholate, Active Transport, encoded by Abcb11 or Abcc3 or Abcc2.
- 3'-phosphoadenosine 5'-phosphosulfate; (2r,3s,4r,5r)-5-(6-amino-9h-purin-9-yl)-4-hydroxy-2-({[(sulfonatooxy)phosphinato]oxy}methyl)oxolan-3-yl phosphate + chenodeoxycholate -> H+ + adenosine 3',5'-bismonophosphate + sulfochenodeoxycholate in the cytosol. Formation of Sulfochenodeoxycholate, encoded by LOC100753164.
- h2o + sulfochenodeoxycholate -> H+ + sulfate + chenodeoxycholate in the cytosol. Steryl-Sulfatase, encoded by LOC113838854.
- atp c10h12n5o13p3 + CoA + chenodeoxycholate -> amp c10h12n5o7p + diphosphate + chenodeoxycholoyl coenzyme a in the cytosol. Chenodeoxycholate:CoA ligase (AMP-forming) (EC 6.2.1.3, 6.2.1.7), encoded by Slc27a5.
- glycine + chenodeoxycholoyl coenzyme a <-> CoA + chenodeoxyglycocholate in the cytosol. glycine N-choloyltransferase, encoded by Baat.
- h2o + chenodeoxycholoyl coenzyme a -> H+ + CoA + chenodeoxycholate in the cytosol. RE1835 (EC 3.1.2.27), encoded by Acot6 or LOC100753824 or Baat.
- H+ + o2 + NADPH + chenodeoxycholate -> 2 h2o + NADP+ + 7-ketolithocholate in the cytosol. Formation of 7-Ketolithocholate, encoded by Hsd17b10.
- udp-d-glucuronate + chenodeoxycholate -> udp c9h11n2o12p2 + chenodeoxycholic acid-24glucuronide, cdca-24g in the cytosol. UDP-Glucuronosyltransferase (UGT) cytosolic (chenodeoxycholic acid), encoded by LOC100762963.
- udp-d-glucuronate + chenodeoxycholate -> udp c9h11n2o12p2 + chenodeoxycholic acid-3glucuronide, cdca-3g in the cytosol. UDP-Glucuronosyltransferase (UGT) cytosolic (chenodeoxycholic acid), encoded by LOC100763538 or LOC100762963 or LOC100762673.
- H+ + o2 + NADPH + chenodeoxycholate -> h2o + NADP+ + hyocholic acid; gamma-muricholate in the cytosol. Chenodeoxycholic acid 6alpha-hydroxylase, encoded by LOC100766524.
- udp-d-glucuronate + hyocholic acid; gamma-muricholate -> udp c9h11n2o12p2 + hyocholic acid-24glucuronide, hca-24g in the cytosol. UDP-Glucuronosyltransferase (UGT) cytosolic (hyocholic acid), encoded by LOC100763538 or LOC100762963 or LOC100762673.
- udp-d-glucuronate + hyocholic acid; gamma-muricholate -> udp c9h11n2o12p2 + hyocholic acid-6glucuronide, hca-6g in the cytosol. UDP-Glucuronosyltransferase (UGT) cytosolic (hyocholic acid), encoded by LOC100751325 or LOC100763538.
- taurine c2h7no3s + chenodeoxycholoyl coenzyme a <-> CoA + taurochenodeoxycholate in the cytosol. RE1845 (EC 2.3.1.65), encoded by Baat.

Genes: LOC100753164, Gmps, Slc27a5, Baat, Hsd17b4, LOC100770100, Hsd17b10, Acox2, Akr1d1, LOC100758278, LOC100762963, LOC100763538, LOC100762673, LOC100766524, Ch25h, Cyp7a1, LOC100751584, Abcb11, Abcc3, Abcc2, LOC100751325, Slc27a2, Acox3, Acox1, LOC100754813, Scp2, Myo5b, LOC113838854, LOC100769865, LOC100759356, Hsd3b7, LOC100770995, LOC100770922, LOC100765891, Fdx1, Fdxr, Por, LOC100754734, LOC100757658, Aldh2, Aldh1b1, Aldh9a1, Aldh7a1, Acaa2, Hadhb, Acad9, LOC100767061, Adh7, Adh5, Acot6, LOC100753824, LOC100761464, LOC100772859, Acot7, LOC100773433, LOC100753259, LOC100756541, Them5, Them4, LOC118238884, LOC100753522, LOC100757371